Lactobacillus rhamnosus strain 769_LRHA (Tjmoutinho/Lactobacillus): Amino sugar and nucleotide sugar metabolism
Organism: Lacticaseibacillus rhamnosus
15 reactions and 17 genes.
The model file names no subsystems; reactions are grouped by the subsystem or pathway that their identifiers have in BiGG, VMH, KEGG or MetaCyc, so a group may be only a fragment of its pathway.

reaction | equation | compartment | EC | gene rule | PMID
ATP:L-arabinose 1-phosphotransferase | ATP + L-Arabinose ⇌ ADP + H+ + beta-L-Arabinose 1-phosphate | cytosol | 2.7.1.46 | 47715__SBML_DOToSBML_DOT__peg_._2026 | -
CDP-3,6-dideoxy-D-glucose 2-epimerase | CDPparatose ⇌ CDPtyvelose | cytosol | 5.1.3.10 | 47715__SBML_DOToSBML_DOT__peg_._1606 | -
N-Acetyl-D-glucosamine 1-phosphate 1,6-phosphomutase | N-Acetyl-D-glucosamine 6-phosphate ⇌ N-Acetyl-D-glucosamine1-phosphate | cytosol | 5.4.2.3 | 47715__SBML_DOToSBML_DOT__peg_._205 or 47715__SBML_DOToSBML_DOT__peg_._2545 | -
UTP:N-acetyl-alpha-D-glucosamine-1-phosphate uridylyltransferase | UTP + N-Acetyl-D-glucosamine1-phosphate ⇌ PPi + UDP-N-acetylglucosamine | cytosol | 2.7.7.23 | (47715__SBML_DOToSBML_DOT__peg_._232 and 47715__SBML_DOToSBML_DOT__peg_._232) or 47715__SBML_DOToSBML_DOT__peg_._1577 | -
UDP-N-acetyl-D-glucosamine 2-epimerase | H2O + UDP-N-acetylglucosamine → UDP + N-Acetyl-D-mannosamine | cytosol | 3.2.1.183, 5.1.3.14 | 47715__SBML_DOToSBML_DOT__peg_._1606 | -
UDP-N-acetyl-D-glucosamine 4-epimerase | UDP-N-acetylglucosamine ⇌ UDP-N-acetyl-D-galactosamine | cytosol | 5.1.3.2, 5.1.3.7 | 47715__SBML_DOToSBML_DOT__peg_._1601 or 47715__SBML_DOToSBML_DOT__peg_._791 | -
UDP-N-acetyl-D-glucosamine 2-epimerase | UDP-N-acetylglucosamine ⇌ UDP-N-acetyl-D-mannosamine | cytosol | 5.1.3.14 | 47715__SBML_DOToSBML_DOT__peg_._1606 | -
Phosphoenolpyruvate:UDP-N-acetyl-D-glucosamine 1-carboxyvinyl-transferase | UDP-N-acetylglucosamine + Phosphoenolpyruvate ⇌ Phosphate + UDP-N-acetylglucosamine enolpyruvate | cytosol | 2.5.1.7 | 47715__SBML_DOToSBML_DOT__peg_._251 | -
UDP-N-acetylmuramate:NADP+ oxidoreductase | NADP + UDP-MurNAc ⇌ NADPH + H+ + UDP-N-acetylglucosamine enolpyruvate | cytosol | 1.1.1.158, 1.3.1.98 | 47715__SBML_DOToSBML_DOT__peg_._1181 | -
N-Acetyl-D-glucosamine-6-phosphate amidohydrolase | H2O + N-Acetyl-D-glucosamine 6-phosphate ⇌ Acetate + D-Glucosamine phosphate | cytosol | 3.5.1.25 | 47715__SBML_DOToSBML_DOT__peg_._183 or 47715__SBML_DOToSBML_DOT__peg_._770 | -
D-glucosamine-6-phosphate aminohydrolase (ketol isomerizing) | H2O + D-Glucosamine phosphate → NH3 + D-fructose-6-phosphate | cytosol | 3.5.99.6 | 47715__SBML_DOToSBML_DOT__peg_._3035 | -
D-Glucosamine 1-phosphate 1,6-phosphomutase | D-Glucosamine1-phosphate ⇌ D-Glucosamine phosphate | cytosol | 5.4.2.10 | 47715__SBML_DOToSBML_DOT__peg_._1165 or 47715__SBML_DOToSBML_DOT__peg_._2348 | -
UDP-glucose 4,6-hydro-lyase (UDP-4-dehydro-6-deoxy-D-glucose-forming) | UDP-glucose ⇌ H2O + UDP-4-oxo-6-deoxy-D-glucose | cytosol | 4.2.1.76 | 47715__SBML_DOToSBML_DOT__peg_._1286 | -
Acetyl-CoA:D-glucosamine-1-phosphate N-acetyltransferase | Acetyl-CoA + D-Glucosamine1-phosphate → CoA + H+ + N-Acetyl-D-glucosamine1-phosphate | cytosol | 2.3.1.157 | 47715__SBML_DOToSBML_DOT__peg_._232 and 47715__SBML_DOToSBML_DOT__peg_._232 | -
ATP:D-galacturonate 1-phosphotransferase | ATP + D-Galacturonate ⇌ ADP + H+ + D-Galacturonate 1-phosphate | cytosol | 2.7.1.44 | 47715__SBML_DOToSBML_DOT__peg_._1693 | -

Genes: 47715__SBML_DOToSBML_DOT__peg_._2026, 47715__SBML_DOToSBML_DOT__peg_._1606, 47715__SBML_DOToSBML_DOT__peg_._1601, 47715__SBML_DOToSBML_DOT__peg_._791, 47715__SBML_DOToSBML_DOT__peg_._205, 47715__SBML_DOToSBML_DOT__peg_._2545, 47715__SBML_DOToSBML_DOT__peg_._183, 47715__SBML_DOToSBML_DOT__peg_._770, 47715__SBML_DOToSBML_DOT__peg_._3035, 47715__SBML_DOToSBML_DOT__peg_._1286, 47715__SBML_DOToSBML_DOT__peg_._1181, 47715__SBML_DOToSBML_DOT__peg_._251, 47715__SBML_DOToSBML_DOT__peg_._232, 47715__SBML_DOToSBML_DOT__peg_._1693, 47715__SBML_DOToSBML_DOT__peg_._1165, 47715__SBML_DOToSBML_DOT__peg_._2348, 47715__SBML_DOToSBML_DOT__peg_._1577